Folate biosynthesis in an organism or community that the file does not name
Subsystem of BbigeminaBOND (maureencarey/paradigm), a genome-scale metabolic model of an organism or community that the file does not name. It holds 3 reactions and 1 gene.
The model file names no subsystems; reactions are grouped by the subsystem or pathway that their identifiers have in BiGG, VMH, KEGG or MetaCyc, so a group may be only a fragment of its pathway.

- Folate + H+ + NADH => 7,8-Dihydrofolate + NAD+ in the cytoplasm. Dihydrofolate:NAD+ oxidoreductase (EC 1.5.1.3), encoded by BBBOND_0200560-t26_1-p1. KEGG R02235; MetaNetX MNXR97399.
- Folate + 2 H+ + 2 NADH => 2 NAD+ + 5,6,7,8-Tetrahydrofolate in the cytoplasm. 5,6,7,8-Tetrahydrofolate:NAD+ oxidoreductase (EC 1.5.1.3), encoded by BBBOND_0200560-t26_1-p1. KEGG R00937; MetaNetX MNXR104809.
- Folate + 2 H+ + 2 NADPH => 2 NADP+ + 5,6,7,8-Tetrahydrofolate in the cytoplasm. 5,6,7,8-Tetrahydrofolate:NADP+ oxidoreductase (EC 1.5.1.3), encoded by BBBOND_0200560-t26_1-p1. KEGG R00940; MetaNetX MNXR104810.